D-Amino acid metabolism - Marinomonas sp. THO17
KEGG pathway math00470
Organism: Marinomonas sp. THO17 (Prokaryotes > Bacteria > other Gammaproteobacteria > Marinomonas)
Projected from a reference pathway through KEGG orthologs, so not all of it need apply to this organism.
Only part of this genome's gene assignments is listed here.
Class: Metabolism > Metabolism of other amino acids

[Reactions]
L-Alanine <=> D-Alanine (R00401, EC 5.1.1.1). Catalysed by alanine racemase: alr (THO17_16260).
D-Glutamine => D-Glutamate. D-Glutamine + H2O <=> D-Glutamate + Ammonia (R01579, EC 3.5.1.2). Catalysed by glutaminase: glsB (THO17_17290).
D-Glutamate => UDP-N-acetylmuramoyl-L-alanyl-D-glutamate. ATP + UDP-N-acetylmuramoyl-L-alanine + D-Glutamate <=> ADP + Orthophosphate + UDP-N-acetylmuramoyl-L-alanyl-D-glutamate (R02783, EC 6.3.2.9). Catalysed by UDP-N-acetylmuramoylalanine--D-glutamate ligase: murD (THO17_07600).
L-Glutamate <=> D-Glutamate (R00260, EC 5.1.1.3). Catalysed by glutamate racemase: murI (THO17_03430).
LL-2,6-Diaminoheptanedioate <=> meso-2,6-Diaminoheptanedioate (R02735, EC 5.1.1.7). Catalysed by diaminopimelate epimerase: dapF_1 (THO17_15640), dapF_2 (THO17_27910).
meso-2,6-Diaminoheptanedioate => L-Lysine. meso-2,6-Diaminoheptanedioate <=> L-Lysine + CO2 (R00451, EC 4.1.1.20). Catalysed by diaminopimelate decarboxylase: lysA (THO17_15650).
